all_models_refined (auz107/DS_Lab): Galactolipids metabolism
Organism: Synechocystis sp. PCC 6803
27 reactions and 1 gene.

- H2O + 1,2-dihexadecanoyl-sn-glycerol 3-phosphate -> Phosphate + 1,2-Diacyl-sn-glycerol (dihexadecanoyl, n-C16_0) in the cytosol. Phosphatidate phosphatase (n-C16_0) (EC 3.1.3.4), no gene assigned.
- UDPgalactose + 1,2-Diacyl-sn-glycerol (dihexadecanoyl, n-C16_0) -> H+ + 1,2-Diacyl-3-beta-D-galactosyl-sn-glycerol (n-C16) + UDP in the cytosol. UDPgalactose_1,2-diacylglycerol 3-beta-D-galactosyltransferase (n-C16_0), encoded by slr1508.
- UDPgalactose + 1,2-Diacyl-3-beta-D-galactosyl-sn-glycerol (n-C16) -> Digalactosyl-diacylglycerol(n-C16) + UDP in the cytosol. digalactosyldiacylglycerol synthase (n-C16_0), encoded by slr1508.
- H2O + 1,2-dihexadec-9-enoyl-sn-glycerol 3-phosphate -> Phosphate + 1,2-Diacyl-sn-glycerol (dihexadec-9-enoyl, n-C16_1) in the cytosol. Phosphatidate phosphatase (n-C16_1), no gene assigned.
- UDPgalactose + 1,2-Diacyl-sn-glycerol (dihexadec-9-enoyl, n-C16_1) -> H+ + UDP + 1,2-Diacyl-3-beta-D-galactosyl-sn-glycerol (n-C16_1) in the cytosol. UDPgalactose_1,2-diacylglycerol 3-beta-D-galactosyltransferase (n-C16_1), encoded by slr1508.
- UDPgalactose + 1,2-Diacyl-3-beta-D-galactosyl-sn-glycerol (n-C16_1) -> UDP + Digalactosyl-diacylglycerol(n-C16_1) in the cytosol. digalactosyldiacylglycerol synthase (n-C16_1), encoded by slr1508.
- H2O + 1,2-dioctadecanoyl-sn-glycerol 3-phosphate -> Phosphate + 1,2-Diacyl-sn-glycerol (dioctadecanoyl, n-C18_0) in the cytosol. Phosphatidate phosphatase (n-C18_0), no gene assigned.
- UDPgalactose + 1,2-Diacyl-sn-glycerol (dioctadecanoyl, n-C18_0) -> H+ + UDP + 1,2-Diacyl-3-beta-D-galactosyl-sn-glycerol (n-C18_0) in the cytosol. UDPgalactose_1,2-diacylglycerol 3-beta-D-galactosyltransferase (n-C18_0), encoded by slr1508.
- UDPgalactose + 1,2-Diacyl-3-beta-D-galactosyl-sn-glycerol (n-C18_0) -> UDP + Digalactosyl-diacylglycerol(n-C18_0) in the cytosol. digalactosyldiacylglycerol synthase (n-C18_0), encoded by slr1508.
- H2O + 1,2-dioctadec-11-enoyl-sn-glycerol 3-phosphate -> Phosphate + 1,2-Diacyl-sn-glycerol (dioctadec-11-enoyl, n-C18_1) in the cytosol. Phosphatidate phosphatase (n-C18_1), no gene assigned.
- UDPgalactose + 1,2-Diacyl-sn-glycerol (dioctadec-11-enoyl, n-C18_1) -> H+ + UDP + 1,2-Diacyl-3-beta-D-galactosyl-sn-glycerol (n-C18_1) in the cytosol. UDPgalactose_1,2-diacylglycerol 3-beta-D-galactosyltransferase (n-C18_1), encoded by slr1508.
- UDPgalactose + 1,2-Diacyl-3-beta-D-galactosyl-sn-glycerol (n-C18_1) -> UDP + Digalactosyl-diacylglycerol(n-C18_1) in the cytosol. digalactosyldiacylglycerol synthase (n-C18_1), encoded by slr1508.
- H2O + 1,2-dioctadec-9-enoyl-sn-glycerol 3-phosphate -> Phosphate + 1,2-Diacyl-sn-glycerol (dioctadec-9-enoyl, n-C18_1) in the cytosol. Phosphatidate phosphatase (n-C18_1), no gene assigned.
- UDPgalactose + 1,2-Diacyl-sn-glycerol (dioctadec-9-enoyl, n-C18_1) -> H+ + UDP + 1,2-Diacyl-3-beta-D-galactosyl-sn-glycerol (n-C18_1) in the cytosol. UDPgalactose_1,2-diacylglycerol 3-beta-D-galactosyltransferase (n-C18_1), encoded by slr1508.
- UDPgalactose + 1,2-Diacyl-3-beta-D-galactosyl-sn-glycerol (n-C18_1) -> UDP + Digalactosyl-diacylglycerol(n-C18_1) in the cytosol. digalactosyldiacylglycerol synthase (n-C18_1), encoded by slr1508.
- H2O + 1,2-dioctadec-9-12-dienoyl-sn-glycerol 3-phosphate -> Phosphate + 1,2-Diacyl-sn-glycerol (dioctadec-9-12-dienoyl, n-C18_2) in the cytosol. Phosphatidate phosphatase (n-C18_2), no gene assigned.
- UDPgalactose + 1,2-Diacyl-sn-glycerol (dioctadec-9-12-dienoyl, n-C18_2) -> H+ + UDP + 1,2-Diacyl-3-beta-D-galactosyl-sn-glycerol (n-C18_2) in the cytosol. UDPgalactose_1,2-diacylglycerol 3-beta-D-galactosyltransferase (n-C18_2), encoded by slr1508.
- UDPgalactose + 1,2-Diacyl-3-beta-D-galactosyl-sn-glycerol (n-C18_2) -> UDP + Digalactosyl-diacylglycerol(n-C18_2) in the cytosol. digalactosyldiacylglycerol synthase (n-C18_2), encoded by slr1508.
- H2O + 1,2-dioctadec-6-9-12-trienoyl-sn-glycerol 3-phosphate -> Phosphate + 1,2-Diacyl-sn-glycerol (dioctadec-6-9-12-trienoyl, n-C18_3) in the cytosol. Phosphatidate phosphatase (n-C18_3), no gene assigned.
- UDPgalactose + 1,2-Diacyl-sn-glycerol (dioctadec-6-9-12-trienoyl, n-C18_3) -> H+ + UDP + 1,2-Diacyl-3-beta-D-galactosyl-sn-glycerol (n-C18_3) in the cytosol. UDPgalactose_1,2-diacylglycerol 3-beta-D-galactosyltransferase (n-C18_3), encoded by slr1508.
- UDPgalactose + 1,2-Diacyl-3-beta-D-galactosyl-sn-glycerol (n-C18_3) -> UDP + Digalactosyl-diacylglycerol(n-C18_3) in the cytosol. digalactosyldiacylglycerol synthase (n-C18_3), encoded by slr1508.
- H2O + 1,2-dioctadec-9-12-15-trienoyl-sn-glycerol 3-phosphate -> Phosphate + 1,2-Diacyl-sn-glycerol (dioctadec-9-12-15-trienoyl, n-C18_3) in the cytosol. Phosphatidate phosphatase (n-C18_3), no gene assigned.
- UDPgalactose + 1,2-Diacyl-sn-glycerol (dioctadec-9-12-15-trienoyl, n-C18_3) -> H+ + UDP + 1,2-Diacyl-3-beta-D-galactosyl-sn-glycerol (n-C18_3) in the cytosol. UDPgalactose_1,2-diacylglycerol 3-beta-D-galactosyltransferase (n-C18_3), encoded by slr1508.
- UDPgalactose + 1,2-Diacyl-3-beta-D-galactosyl-sn-glycerol (n-C18_3) -> UDP + Digalactosyl-diacylglycerol(n-C18_3) in the cytosol. digalactosyldiacylglycerol synthase (n-C18_3), encoded by slr1508.
- H2O + 1,2-dioctadec-6-9-12-15-tetraenoyl-sn-glycerol 3-phosphate -> Phosphate + 1,2-Diacyl-sn-glycerol (dioctadec-6-9-12-15-tetraenoyl, n-C18_4) in the cytosol. Phosphatidate phosphatase (n-C18_4), no gene assigned.
- UDPgalactose + 1,2-Diacyl-sn-glycerol (dioctadec-6-9-12-15-tetraenoyl, n-C18_4) -> H+ + UDP + 1,2-Diacyl-3-beta-D-galactosyl-sn-glycerol (n-C18_4) in the cytosol. UDPgalactose_1,2-diacylglycerol 3-beta-D-galactosyltransferase (n-C18_4), encoded by slr1508.
- UDPgalactose + 1,2-Diacyl-3-beta-D-galactosyl-sn-glycerol (n-C18_4) -> UDP + Digalactosyl-diacylglycerol(n-C18_4) in the cytosol. digalactosyldiacylglycerol synthase (n-C18_4), encoded by slr1508.